Glycine, serine and threonine metabolism in Selenomonas ruminantium subsp. lactilytica TAM6421
Subsystem of KBase model GCF_000284095.1, a genome-scale metabolic model of Selenomonas ruminantium subsp. lactilytica TAM6421. It holds 14 reactions and 20 genes.
The model file names no subsystems; reactions are grouped by the subsystem or pathway that their identifiers have in BiGG, VMH, KEGG or MetaCyc, so a group may be only a fragment of its pathway.

- ATP + L-Aspartate <=> ADP + 4-Phospho-L-aspartate in the cytosol. ATP:L-aspartate 4-phosphotransferase (EC 2.7.2.4), encoded by SELR_RS05940. KEGG R00480.
- NADPH + H+ + 4-Phospho-L-aspartate => NADP + Phosphate + L-Aspartate4-semialdehyde in the cytosol. L-Aspartate-4-semialdehyde:NADP+ oxidoreductase (phosphorylating) (EC 1.2.1.11), encoded by SELR_RS05880. KEGG R02291.
- NAD + L-Homoserine <=> NADH + H+ + L-Aspartate4-semialdehyde in the cytosol. L-Homoserine:NAD+ oxidoreductase (EC 1.1.1.3), encoded by SELR_RS05265. KEGG R01773.
- NADP + L-Homoserine <=> NADPH + H+ + L-Aspartate4-semialdehyde in the cytosol. L-Homoserine:NADP+ oxidoreductase (EC 1.1.1.3), encoded by SELR_RS05265. KEGG R01775.
- ATP + Glycerate <=> ADP + H+ + 3-Phosphoglycerate in the cytosol. ATP:(R)-glycerate 3-phosphotransferase (EC 2.7.1.31), encoded by SELR_RS14725 and SELR_RS16415. KEGG R01514.
- NAD + 3-Phosphoglycerate <=> NADH + H+ + 3-Phosphonooxypyruvate in the cytosol. 3-Phospho-D-glycerate:NAD+ 2-oxidoreductase (EC 1.1.1.95), encoded by SELR_RS09835. KEGG R01513.
- 2-Oxoglutarate + phosphoserine <=> L-Glutamate + 3-Phosphonooxypyruvate in the cytosol. 3-Phosphoserine:2-oxoglutarate aminotransferase (EC 2.6.1.52), encoded by SELR_RS05150. KEGG R04173.
- H2O + Glycine + 5-10-Methylenetetrahydrofolate <=> L-Serine + Tetrahydrofolate in the cytosol. 5,10-Methylenetetrahydrofolate:glycine hydroxymethyltransferase (EC 2.1.2.1), encoded by SELR_RS12415 and SELR_RS12335 and SELR_RS13395. KEGG R00945.
- L-Serine <=> NH3 + Pyruvate in the cytosol. L-serine ammonia-lyase (EC 4.2.1.13, 4.3.1.17, 4.3.1.19), encoded by SELR_RS10260 and SELR_RS10255. KEGG R00220.
- L-Serine + Indoleglycerol phosphate => H2O + L-Tryptophan + Glyceraldehyde3-phosphate in the cytosol. L-serine hydro-lyase [adding 1-C-(indol-3-yl)glycerol 3-phosphate; L-tryptophan and glyceraldehyde-3-phosphate-forming] (EC 4.2.1.20), encoded by SELR_RS05165 and SELR_RS05170. KEGG R02722.
- ATP + L-Homoserine <=> ADP + H+ + O-Phospho-L-homoserine in the cytosol. ATP:L-homoserine O-phosphotransferase (EC 2.7.1.39), encoded by SELR_RS05270. KEGG R01771.
- H2O + O-Phospho-L-homoserine => Phosphate + L-Threonine in the cytosol. O-phospho-L-homoserine phosphate-lyase (adding water;L-threonine-forming) (EC 4.2.3.1, 4.2.99.2), encoded by SELR_RS00095 and SELR_RS16165 and SELR_RS09955. KEGG R01466.
- L-Threonine => NH3 + 2-Oxobutyrate in the cytosol. L-threonine ammonia-lyase (2-oxobutanoate-forming) (EC 4.3.1.19), encoded by SELR_RS12670. KEGG R00996.
- H2O + Cystathionine => NH3 + L-Cysteine + 2-Oxobutyrate in the cytosol. L-cystathionine cysteine-lyase (deaminating; 2-oxobutanoate-forming) (EC 4.4.1.1), encoded by SELR_RS14205. KEGG R01001.